One subsystem of KBase model GCF_000144645.1, a genome-scale metabolic model of Thermosediminibacter oceani DSM 16646: 7 reactions and 8 genes.
The model file names no subsystems; reactions are grouped by the subsystem or pathway that their identifiers have in BiGG, VMH, KEGG or MetaCyc, so a group may be only a fragment of its pathway.

1. (S)-Lactate:ferricytochrome-c 2-oxidoreductase, EC 1.1.2.3
   2 Cytochrome c3+ + L-Lactate <-> Pyruvate + 2 H+ + 2 Cytochrome c2+  (cytosol)
   Genes: TOCE_RS03205 and TOCE_RS07250
   KEGG R00196

2. ATP:pyruvate,phosphate phosphotransferase, EC 2.7.9.1
   ATP + Phosphate + Pyruvate <-> PPi + AMP + Phosphoenolpyruvate + 2 H+  (cytosol)
   Genes: TOCE_RS04625
   KEGG R00206

3. phosphate:oxaloacetate carboxy-lyase (adding phosphate;phosphoenolpyruvate-forming), EC 4.1.1.31
   H2O + CO2 + Phosphoenolpyruvate -> Phosphate + Oxaloacetate + H+  (cytosol)
   KEGG R00345

4. oxaloacetate carboxy-lyase (pyruvate-forming), EC 1.1.1.38, 1.1.1.40, 4.1.1.112
   Oxaloacetate + H+ -> CO2 + Pyruvate  (cytosol)
   Genes: TOCE_RS05950 or (TOCE_RS07680 and TOCE_RS09215)
   KEGG R00217

5. Acetyl phosphate phosphohydrolase, EC 3.6.1.7
   H2O + Acetylphosphate -> Phosphate + Acetate + H+  (cytosol)
   Genes: TOCE_RS03350
   KEGG R00317

6. (R)-S-Lactoylglutathione hydrolase, EC 3.1.2.6
   H2O + (R)-S-Lactoylglutathione -> GSH + H+ + D-Lactate  (cytosol)
   Genes: TOCE_RS06805
   KEGG R01736

7. acetyl-CoA:glyoxylate C-acetyltransferase (thioester-hydrolysing, carboxymethyl-forming), EC 2.3.3.9, 4.1.3.2
   H2O + Acetyl-CoA + Glyoxalate -> CoA + H+ + L-Malate  (cytosol)
   KEGG R00472

Subsystem: Pyruvate metabolism